A KEGG organism pathway
Organism: Klebsiella pneumoniae 34618 (Prokaryotes > Bacteria > Enterobacteria > Klebsiella) (part 11 of 11)
Projected from a reference pathway through KEGG orthologs, so not all of it need apply to this organism.

Further reactions
  UDPMurNAc(oyl-L-Ala-D-gamma-Glu-L-Lys-D-Ala-D-Ala) <=> MurAc(oyl-L-Ala-D-gamma-Glu-L-Lys-D-Ala-D-Ala)-diphospho-undecaprenol. UDPMurNAc(oyl-L-Ala-D-gamma-Glu-L-Lys-D-Ala-D-Ala) + di-trans,poly-cis-Undecaprenyl phosphate <=> UMP + MurAc(oyl-L-Ala-D-gamma-Glu-L-Lys-D-Ala-D-Ala)-diphospho-undecaprenol (R05629, EC 2.7.8.13). Catalysed by phospho-N-acetylmuramoyl-pentapeptide-transferase: mraY.
  MurAc(oyl-L-Ala-D-gamma-Glu-L-Lys-D-Ala-D-Ala)-diphospho-undecaprenol <=> Undecaprenyl-diphospho-N-acetylmuramoyl-(N-acetylglucosamine)-L-alanyl-gamma-D-glutamyl-L-lysyl-D-alanyl-D-alanine. MurAc(oyl-L-Ala-D-gamma-Glu-L-Lys-D-Ala-D-Ala)-diphospho-undecaprenol + UDP-N-acetyl-alpha-D-glucosamine <=> Undecaprenyl-diphospho-N-acetylmuramoyl-(N-acetylglucosamine)-L-alanyl-gamma-D-glutamyl-L-lysyl-D-alanyl-D-alanine + UDP (R05662, EC 2.4.1.227). Catalysed by UDP-N-acetylglucosamine--N-acetylmuramyl-(pentapeptide) pyrophosphoryl-undecaprenol N-acetylglucosamine transferase: murG.
  XTP <=> Xanthosine 5'-phosphate. XTP + H2O <=> Xanthosine 5'-phosphate + Diphosphate (R02720, EC 3.6.1.66). Catalysed by XTP/dITP diphosphohydrolase: LI86_04135.
  L-Sorbose <=> Sorbose 1-phosphate. Protein N(pi)-phospho-L-histidine + L-Sorbose <=> Protein histidine + Sorbose 1-phosphate (R04076, EC 2.7.1.206). Catalysed by sorbose PTS system EIIA component: LI86_25225; sorbose PTS system EIIB component: LI86_25230; sorbose PTS system EIIC component: LI86_25235; sorbose PTS system EIID component: LI86_25240.
  Pantetheine <=> Pantetheine 4'-phosphate. ATP + Pantetheine <=> ADP + Pantetheine 4'-phosphate (R02971, EC 2.7.1.33). Catalysed by type I pantothenate kinase: LI86_25500.
  3-Mercaptolactate <=> Mercaptopyruvate. 3-Mercaptolactate + NAD+ <=> Mercaptopyruvate + NADH + H+ (R03104, EC 1.1.1.27). Catalysed by L-lactate dehydrogenase: ldh.
  UDP-N-acetylmuramoyl-L-alanine <=> UDP-N-acetylmuramate. ATP + UDP-N-acetylmuramate + L-Alanine <=> ADP + Orthophosphate + UDP-N-acetylmuramoyl-L-alanine (R03193, EC 6.3.2.8). Catalysed by UDP-N-acetylmuramate--alanine ligase: LI86_22265.
  O-Acetyl-L-homoserine <=> L-Cystathionine. O-Acetyl-L-homoserine + L-Cysteine <=> L-Cystathionine + Acetate (R03217, EC 2.5.1.48). Catalysed by cystathionine gamma-synthase: LI86_26120.
  3-Hydroxyphenylacetate <=> 3,4-Dihydroxyphenylacetate. 3-Hydroxyphenylacetate + Oxygen + NADH + H+ <=> 3,4-Dihydroxyphenylacetate + NAD+ + H2O (R03299, EC 1.14.14.9). Catalysed by 4-hydroxyphenylacetate 3-monooxygenase: LI86_23210; flavin reductase (NADH): hpaC.
  2-Carboxy-2,5-dihydro-5-oxofuran-2-acetate <=> 3-Carboxy-cis,cis-muconate (R03307, EC 5.5.1.2). Catalysed by 3-carboxy-cis,cis-muconate cycloisomerase: LI86_13890.
  3-Carboxy-cis,cis-muconate <=> 3,4-Dihydroxybenzoate. 3,4-Dihydroxybenzoate + Oxygen <=> 3-Carboxy-cis,cis-muconate (R01631, EC 1.13.11.3). Catalysed by protocatechuate 3,4-dioxygenase, alpha subunit: LI86_11630; protocatechuate 3,4-dioxygenase, beta subunit: LI86_11635.
  (R)-3-(4-Hydroxyphenyl)lactate <=> 3-(4-Hydroxyphenyl)pyruvate. (R)-3-(4-Hydroxyphenyl)lactate + NAD+ <=> 3-(4-Hydroxyphenyl)pyruvate + NADH + H+ (R03337, EC 1.1.1.237). Catalysed by hydroxycarboxylate dehydrogenase B: LI86_10940.
  (R)-3-(4-Hydroxyphenyl)lactate <=> 3-(4-Hydroxyphenyl)pyruvate. (R)-3-(4-Hydroxyphenyl)lactate + NADP+ <=> 3-(4-Hydroxyphenyl)pyruvate + NADPH + H+ (R03339, EC 1.1.1.237). Catalysed by hydroxycarboxylate dehydrogenase B: LI86_10940.
  3-(2,3-Dihydroxyphenyl)propanoate <=> 2-Hydroxy-6-oxonona-2,4-diene-1,9-dioate. 3-(2,3-Dihydroxyphenyl)propanoate + Oxygen <=> 2-Hydroxy-6-oxonona-2,4-diene-1,9-dioate (R04376, EC 1.13.11.16). Catalysed by 2,3-dihydroxyphenylpropionate 1,2-dioxygenase: mhpB.
  2-Carboxy-2,5-dihydro-5-oxofuran-2-acetate <=> 2-Oxo-2,3-dihydrofuran-5-acetate. 2-Carboxy-2,5-dihydro-5-oxofuran-2-acetate <=> 2-Oxo-2,3-dihydrofuran-5-acetate + CO2 (R03470, EC 4.1.1.44). Catalysed by 4-carboxymuconolactone decarboxylase: LI86_04535, LI86_13280, LI86_13880, LI86_26100.
  2',3'-Cyclic AMP <=> 3'-AMP. 2',3'-Cyclic AMP + H2O <=> 3'-AMP (R03537, EC 3.1.4.16). Catalysed by 2',3'-cyclic-nucleotide 2'-phosphodiesterase / 3'-nucleotidase: cpdB (LI86_24110).
  3'-AMP <=> Adenosine. 3'-AMP + H2O <=> Adenosine + Orthophosphate (R01562, EC 3.1.3.6). Catalysed by 2',3'-cyclic-nucleotide 2'-phosphodiesterase / 3'-nucleotidase: cpdB; 5'/3'-nucleotidase: surE.
  2',3'-Cyclic UMP <=> 3'-UMP. 2',3'-Cyclic UMP + H2O <=> 3'-UMP (R03538, EC 3.1.4.16). Catalysed by 2',3'-cyclic-nucleotide 2'-phosphodiesterase / 3'-nucleotidase: cpdB.
  3'-UMP <=> Uridine. 3'-UMP + H2O <=> Uridine + Orthophosphate (R01877, EC 3.1.3.6). Catalysed by 2',3'-cyclic-nucleotide 2'-phosphodiesterase / 3'-nucleotidase: cpdB; 5'/3'-nucleotidase: surE.
  Carbamate <=> Carbamoyl phosphate. ATP + Carbamate <=> ADP + Carbamoyl phosphate (R01395, EC 6.3.5.5). Catalysed by carbamoyl-phosphate synthase large subunit: carB; carbamoyl-phosphate synthase small subunit: LI86_22560.
  D-Allulose 6-phosphate <=> D-Fructose 6-phosphate (R09031, EC 5.1.3.-). Catalysed by D-allulose-6-phosphate 3-epimerase: LI86_12740, LI86_12980.
  L-Selenocysteine <=> L-Alanine + Hydrogen selenide. L-Selenocysteine + Reduced acceptor <=> Hydrogen selenide + L-Alanine + Acceptor (R03599, EC 4.4.1.16). Catalysed by cysteine desulfurase / selenocysteine lyase: LI86_10685.
  Hydrogen selenide <=> Selenophosphoric acid. ATP + Hydrogen selenide + H2O <=> AMP + Selenophosphoric acid + Orthophosphate (R03595, EC 2.7.9.3). Catalysed by selenide, water dikinase: LI86_15985.
  Selenophosphoric acid <=> L-Selenocysteinyl-tRNA(Sec). L-Seryl-tRNA(Sec) + Selenophosphoric acid <=> L-Selenocysteinyl-tRNA(Sec) + Orthophosphate (R08219, EC 2.9.1.1). Catalysed by L-seryl-tRNA(Ser) seleniumtransferase: LI86_00875, LI86_23950.
  Linoleate <=> Phosphatidylcholine. Phosphatidylcholine + H2O <=> 1-Acyl-sn-glycero-3-phosphocholine + Linoleate (R07064, EC 3.1.1.4). Catalysed by phospholipase A1/A2: LI86_25685.
  Glutaminyl-tRNA <=> L-Glutamine. ATP + L-Glutamine + tRNA(Gln) <=> AMP + Diphosphate + Glutaminyl-tRNA (R03652, EC 6.1.1.18). Catalysed by glutaminyl-tRNA synthetase: LI86_18585.
  Aminoacetone <=> Methylglyoxal. Aminoacetone + H2O + Oxygen <=> Methylglyoxal + Ammonia + Hydrogen peroxide (R02529, EC 1.4.3.21). Catalysed by primary-amine oxidase: tynA.
  Phylloquinone <=> Phylloquinol. Phylloquinone + NADH + H+ <=> Phylloquinol + NAD+ (R03816, EC 1.6.5.2). Catalysed by NAD(P)H dehydrogenase (quinone): LI86_23335; NAD(P)H dehydrogenase (quinone): LI86_16930; NAD(P)H dehydrogenase (quinone): LI86_24120.
  2',3'-Cyclic CMP <=> 3'-CMP. 2',3'-Cyclic CMP + H2O <=> 3'-CMP (R03929, EC 3.1.4.16). Catalysed by 2',3'-cyclic-nucleotide 2'-phosphodiesterase / 3'-nucleotidase: cpdB.
  3'-CMP <=> Cytidine. 3'-CMP + H2O <=> Cytidine + Orthophosphate (R02370, EC 3.1.3.6). Catalysed by 2',3'-cyclic-nucleotide 2'-phosphodiesterase / 3'-nucleotidase: cpdB; 5'/3'-nucleotidase: surE.
  3-Hydroxyisovaleryl-CoA <=> 3-Methylcrotonyl-CoA. 3-Hydroxyisovaleryl-CoA <=> 3-Methylcrotonyl-CoA + H2O (R04137, EC 4.2.1.17). Catalysed by enoyl-CoA hydratase: LI86_14255; 3-hydroxyacyl-CoA dehydrogenase / enoyl-CoA hydratase / 3-hydroxybutyryl-CoA epimerase: fadJ; 3-hydroxyacyl-CoA dehydrogenase / enoyl-CoA hydratase / 3-hydroxybutyryl-CoA epimerase / enoyl-CoA isomerase: fadB.
  2-Aminoethylphosphonate <=> Phosphonoacetaldehyde. 2-Aminoethylphosphonate + Pyruvate <=> Phosphonoacetaldehyde + L-Alanine (R04152, EC 2.6.1.37). Catalysed by 2-aminoethylphosphonate-pyruvate transaminase: LI86_00220.
  alpha-D-Galactosyl-(1->4)-beta-D-galactosyl-(1->4)-beta-D-glucosyl-(1<->1)-ceramide <=> Lactosylceramide. alpha-D-Galactosyl-(1->4)-beta-D-galactosyl-(1->4)-beta-D-glucosyl-(1<->1)-ceramide + H2O <=> D-Galactose + Lactosylceramide (R03618, EC 3.2.1.22). Catalysed by alpha-galactosidase: LI86_24675; alpha-galactosidase: LI86_26275.
  (2S,3S)-3-Hydroxy-2-methylbutanoyl-CoA <=> 2-Methylacetoacetyl-CoA. (2S,3S)-3-Hydroxy-2-methylbutanoyl-CoA + NAD+ <=> 2-Methylacetoacetyl-CoA + NADH + H+ (R04203, EC 1.1.1.35). Catalysed by 3-hydroxyacyl-CoA dehydrogenase / enoyl-CoA hydratase / 3-hydroxybutyryl-CoA epimerase: fadJ; 3-hydroxyacyl-CoA dehydrogenase / enoyl-CoA hydratase / 3-hydroxybutyryl-CoA epimerase / enoyl-CoA isomerase: fadB.
  (2S,3S)-3-Hydroxy-2-methylbutanoyl-CoA <=> 2-Methylbut-2-enoyl-CoA. (2S,3S)-3-Hydroxy-2-methylbutanoyl-CoA <=> 2-Methylbut-2-enoyl-CoA + H2O (R04204, EC 4.2.1.17). Catalysed by enoyl-CoA hydratase: LI86_14255; 3-hydroxyacyl-CoA dehydrogenase / enoyl-CoA hydratase / 3-hydroxybutyryl-CoA epimerase: fadJ; 3-hydroxyacyl-CoA dehydrogenase / enoyl-CoA hydratase / 3-hydroxybutyryl-CoA epimerase / enoyl-CoA isomerase: fadB.
  (1E)-4-Oxobut-1-ene-1,2,4-tricarboxylate <=> (1E,3E)-4-Hydroxybuta-1,3-diene-1,2,4-tricarboxylate (R07839, EC 5.3.2.8). Catalysed by 4-oxalomesaconate tautomerase: LI86_00300.
  4-Hydroxyphenylethanol <=> 4-Hydroxyphenylacetaldehyde. 4-Hydroxyphenylethanol + NAD+ <=> 4-Hydroxyphenylacetaldehyde + NADH + H+ (R04304, EC 1.1.1.90). Catalysed by aryl-alcohol dehydrogenase: LI86_11650.
  4-Carboxy-4-hydroxy-2-oxoadipate <=> (1E)-4-Oxobut-1-ene-1,2,4-tricarboxylate. 4-Carboxy-4-hydroxy-2-oxoadipate <=> (1E)-4-Oxobut-1-ene-1,2,4-tricarboxylate + H2O (R04478, EC 4.2.1.83). Catalysed by 4-oxalomesaconate hydratase: LI86_00290.
  3-(3-Hydroxyphenyl)propanoic acid <=> 3-(2,3-Dihydroxyphenyl)propanoate. 3-(3-Hydroxyphenyl)propanoic acid + Oxygen + NADH + H+ <=> 3-(2,3-Dihydroxyphenyl)propanoate + H2O + NAD+ (R06786, EC 1.14.13.127). Catalysed by 3-(3-hydroxy-phenyl)propionate hydroxylase: mhpA.
  Phenylpropanoate <=> cis-3-(Carboxy-ethyl)-3,5-cyclo-hexadiene-1,2-diol. Phenylpropanoate + Oxygen + NADH + H+ <=> cis-3-(Carboxy-ethyl)-3,5-cyclo-hexadiene-1,2-diol + NAD+ (R06782, EC 1.14.12.19). Catalysed by 3-phenylpropionate/trans-cinnamate dioxygenase ferredoxin reductase component: LI86_04260.
  Se-Methyl-L-selenocysteine <=> Methaneselenol. Se-Methyl-L-selenocysteine + H2O <=> Pyruvate + Ammonia + Methaneselenol (R09366, EC 4.4.1.1). Catalysed by cystathionine gamma-lyase: LI86_03735.
  L-Selenocysteine <=> L-Selenocystathionine. O-Phosphorylhomoserine + L-Selenocysteine <=> L-Selenocystathionine + Orthophosphate (R04944, EC 2.5.1.48). Catalysed by cystathionine gamma-synthase: LI86_26120.
  L-Selenocystathionine <=> Selenohomocysteine. L-Selenocystathionine + H2O <=> Selenohomocysteine + Ammonia + Pyruvate (R04941, EC 4.4.1.13). Catalysed by cysteine-S-conjugate beta-lyase: LI86_03645; cysteine-S-conjugate beta-lyase: LI86_14060.
  Selenohomocysteine <=> L-Selenomethionine. Selenohomocysteine + 5-Methyltetrahydropteroyltri-L-glutamate <=> L-Selenomethionine + Tetrahydropteroyltri-L-glutamate (R09365, EC 2.1.1.13, 2.1.1.14). Catalysed by 5-methyltetrahydrofolate--homocysteine methyltransferase: metH; 5-methyltetrahydropteroyltriglutamate--homocysteine methyltransferase: LI86_10590, LI86_25640.
  L-Selenomethionine <=> Methaneselenol. L-Selenomethionine + H2O <=> Methaneselenol + Ammonia + 2-Oxobutanoate (R04770, EC 4.4.1.1). Catalysed by cystathionine gamma-lyase: LI86_03735.
  L-Selenomethionine <=> Selenomethionyl-tRNA(Met). ATP + L-Selenomethionine + tRNA(Met) <=> AMP + Diphosphate + Selenomethionyl-tRNA(Met) (R04773, EC 6.1.1.10). Catalysed by methionyl-tRNA synthetase: metG (LI86_08295).
  L-Selenocysteine <=> L-Selenocystathionine. O-Succinyl-L-homoserine + L-Selenocysteine <=> L-Selenocystathionine + Succinate (R04946, EC 2.5.1.48). Catalysed by cystathionine gamma-synthase: LI86_26120.
  2',3'-Cyclic GMP <=> Guanosine 3'-phosphate. 2',3'-Cyclic GMP + H2O <=> Guanosine 3'-phosphate (R05135, EC 3.1.4.16). Catalysed by 2',3'-cyclic-nucleotide 2'-phosphodiesterase / 3'-nucleotidase: cpdB.
  Guanosine 3'-phosphate <=> Guanosine. Guanosine 3'-phosphate + H2O <=> Guanosine + Orthophosphate (R02148, EC 3.1.3.6). Catalysed by 2',3'-cyclic-nucleotide 2'-phosphodiesterase / 3'-nucleotidase: cpdB; 5'/3'-nucleotidase: surE.
  trans-3-Chloroallyl aldehyde <=> trans-3-Chloro-2-propene-1-ol. trans-3-Chloro-2-propene-1-ol + NAD+ <=> trans-3-Chloroallyl aldehyde + NADH + H+ (R05233, EC 1.1.1.1). Catalysed by alcohol dehydrogenase: LI86_26260; S-(hydroxymethyl)glutathione dehydrogenase / alcohol dehydrogenase: LI86_11615; acetaldehyde dehydrogenase / alcohol dehydrogenase: LI86_10335; alcohol dehydrogenase, propanol-preferring: adhP.
  cis-3-Chloroallyl aldehyde <=> cis-3-Chloro-2-propene-1-ol. cis-3-Chloro-2-propene-1-ol + NAD+ <=> cis-3-Chloroallyl aldehyde + NADH + H+ (R05234, EC 1.1.1.1). Catalysed by alcohol dehydrogenase: LI86_26260; S-(hydroxymethyl)glutathione dehydrogenase / alcohol dehydrogenase: LI86_11615; acetaldehyde dehydrogenase / alcohol dehydrogenase: LI86_10335; alcohol dehydrogenase, propanol-preferring: adhP.
  cis-2-Chloro-4-carboxymethylenebut-2-en-1,4-olide <=> 2-Chloromaleylacetate. cis-2-Chloro-4-carboxymethylenebut-2-en-1,4-olide + H2O <=> 2-Chloromaleylacetate (R05511, EC 3.1.1.45). Catalysed by carboxymethylenebutenolidase: LI86_03680, LI86_25635.
  D-Arabitol <=> D-Xylulose. D-Arabitol + NAD+ <=> D-Xylulose + NADH + H+ (R05604, EC 1.1.1.11). Catalysed by D-arabinitol 4-dehydrogenase: LI86_08390.
  D-Galactarate <=> 5-Dehydro-4-deoxy-D-glucarate. D-Galactarate <=> 5-Dehydro-4-deoxy-D-glucarate + H2O (R05608, EC 4.2.1.42). Catalysed by galactarate dehydratase: garD (LI86_03035).
  Reduced riboflavin <=> Riboflavin. Reduced riboflavin + NADP+ <=> Riboflavin + NADPH + H+ (R05707, EC 1.5.1.41). Catalysed by NAD(P)H-flavin reductase: fre.
  Cobalt-precorrin 3 <=> Cobalt-precorrin 4. Cobalt-precorrin 3 + S-Adenosyl-L-methionine <=> Cobalt-precorrin 4 + S-Adenosyl-L-homocysteine (R05809, EC 2.1.1.131). Catalysed by precorrin-3B C17-methyltransferase / cobalt-factor III methyltransferase: cbiH.
  D-Sorbitol <=> Sorbitol 6-phosphate. Protein N(pi)-phospho-L-histidine + D-Sorbitol <=> Protein histidine + Sorbitol 6-phosphate (R05820, EC 2.7.1.198). Catalysed by glucitol/sorbitol PTS system EIIA component: LI86_05910; glucitol/sorbitol PTS system EIIB component: srlE (LI86_05915); glucitol/sorbitol PTS system EIIC component: srlA (LI86_05920).
  Sorbitol 6-phosphate <=> Sorbose 1-phosphate. Sorbitol 6-phosphate + NADP+ <=> Sorbose 1-phosphate + NADPH + H+ (R03234, EC 1.1.1.-). Catalysed by L-sorbose 1-phosphate reductase: LI86_25245.
  Sorbitol 6-phosphate <=> D-Fructose 6-phosphate. Sorbitol 6-phosphate + NAD+ <=> D-Fructose 6-phosphate + NADH + H+ (R07133, EC 1.1.1.140). Catalysed by sorbitol-6-phosphate 2-dehydrogenase: LI86_05905, LI86_25220.
  L-Allothreonine <=> Glycine. L-Allothreonine <=> Glycine + Acetaldehyde (R06171, EC 4.1.2.48). Catalysed by threonine aldolase: LI86_17530.
  (R,R)-Tartaric acid <=> 2-Hydroxy-3-oxosuccinate. (R,R)-Tartaric acid + NAD+ <=> 2-Hydroxy-3-oxosuccinate + NADH + H+ (R06180, EC 1.1.1.93). Catalysed by tartrate dehydrogenase/decarboxylase / D-malate dehydrogenase: LI86_15720, LI86_17000.
  1-(1-Alkenyl)-sn-glycero-3-phosphoethanolamine <=> O-1-Alk-1-enyl-2-acyl-sn-glycero-3-phosphoethanolamine. O-1-Alk-1-enyl-2-acyl-sn-glycero-3-phosphoethanolamine + H2O <=> 1-(1-Alkenyl)-sn-glycero-3-phosphoethanolamine + Carboxylate (R07379, EC 3.1.1.4). Catalysed by phospholipase A1/A2: LI86_25685.
  (R)-Lipoate <=> Lipoyl-AMP. ATP + (R)-Lipoate <=> Diphosphate + Lipoyl-AMP (R07770, EC 6.3.1.20). Catalysed by lipoate---protein ligase: lplA.
  2-Fluorobenzoate <=> 2-Fluorocyclohexadiene-cis,cis-1,2-diol-1-carboxylate. 2-Fluorobenzoate + NADH + H+ + Oxygen <=> 2-Fluorocyclohexadiene-cis,cis-1,2-diol-1-carboxylate + NAD+ (R08100, EC 1.14.12.10). Catalysed by benzoate/toluate 1,2-dioxygenase subunit alpha: LI86_12035; benzoate/toluate 1,2-dioxygenase subunit beta: LI86_12040; benzoate/toluate 1,2-dioxygenase reductase component: LI86_12045.
  3-Fluorobenzoate <=> 5-Fluorocyclohexadiene-cis,cis-1,2-diol-1-carboxylate. 3-Fluorobenzoate + NADH + H+ + Oxygen <=> 5-Fluorocyclohexadiene-cis,cis-1,2-diol-1-carboxylate + NAD+ (R08109, EC 1.14.12.10). Catalysed by benzoate/toluate 1,2-dioxygenase subunit alpha: LI86_12035; benzoate/toluate 1,2-dioxygenase subunit beta: LI86_12040; benzoate/toluate 1,2-dioxygenase reductase component: LI86_12045.
  5-Fluorocyclohexadiene-cis,cis-1,2-diol-1-carboxylate <=> 4-Fluorocatechol. 5-Fluorocyclohexadiene-cis,cis-1,2-diol-1-carboxylate + NAD+ <=> 4-Fluorocatechol + NADH + CO2 + H+ (R08112, EC 1.3.1.25). Catalysed by dihydroxycyclohexadiene carboxylate dehydrogenase: benD.
  4-Fluorocatechol <=> 3-Fluoro-cis,cis-muconate. 4-Fluorocatechol + Oxygen <=> 3-Fluoro-cis,cis-muconate (R08115, EC 1.13.11.1). Catalysed by catechol 1,2-dioxygenase: LI86_12030.
  3-Fluoro-cis,cis-muconate <=> 4-Fluoromuconolactone (R08116, EC 5.5.1.1). Catalysed by muconate cycloisomerase: LI86_12020.
  4-Fluoromuconolactone <=> 2-Maleylacetate. 4-Fluoromuconolactone + H2O <=> 2-Maleylacetate + Hydrofluoric acid (R08121, EC 3.1.1.45). Catalysed by carboxymethylenebutenolidase: LI86_03680, LI86_25635.
  4-Fluorobenzoate <=> 4-Fluorocyclohexadiene-cis,cis-1,2-diol-1-carboxylate. 4-Fluorobenzoate + NADH + H+ + Oxygen <=> 4-Fluorocyclohexadiene-cis,cis-1,2-diol-1-carboxylate + NAD+ (R08110, EC 1.14.12.10). Catalysed by benzoate/toluate 1,2-dioxygenase subunit alpha: LI86_12035; benzoate/toluate 1,2-dioxygenase subunit beta: LI86_12040; benzoate/toluate 1,2-dioxygenase reductase component: LI86_12045.
  4-Fluorocyclohexadiene-cis,cis-1,2-diol-1-carboxylate <=> 4-Fluorocatechol. 4-Fluorocyclohexadiene-cis,cis-1,2-diol-1-carboxylate + NAD+ <=> 4-Fluorocatechol + NADH + CO2 + H+ (R08113, EC 1.3.1.25). Catalysed by dihydroxycyclohexadiene carboxylate dehydrogenase: benD.
  Ethanol <=> Acetaldehyde. Ethanol + Ubiquinone <=> Acetaldehyde + Ubiquinol (R09479, EC 1.1.5.5). Catalysed by alcohol dehydrogenase (quinone), cytochrome c subunit: LI86_10985.
  FADH2 <=> FAD. FADH2 + NAD+ <=> FAD + NADH + H+ (R09748, EC 1.5.1.36). Catalysed by flavin reductase (NADH): hpaC.
  Reduced riboflavin <=> Riboflavin. Reduced riboflavin + NAD+ <=> Riboflavin + NADH + H+ (R09750, EC 1.5.1.36, 1.5.1.41). Catalysed by flavin reductase (NADH): hpaC; NAD(P)H-flavin reductase: fre.
  1D-chiro-Inositol <=> 1-Keto-D-chiro-inositol. 1D-chiro-Inositol + NAD+ <=> 1-Keto-D-chiro-inositol + NADH + H+ (R09951, EC 1.1.1.369). Catalysed by myo-inositol 2-dehydrogenase / D-chiro-inositol 1-dehydrogenase: LI86_19690, LI86_23715.
  1-Keto-D-chiro-inositol <=> 2,4,6/3,5-Pentahydroxycyclohexanone (R09952, EC 5.3.99.11). Catalysed by 2-keto-myo-inositol isomerase: LI86_23760.
  Linamarin <=> Acetone cyanohydrin. Linamarin + H2O <=> Acetone cyanohydrin + beta-D-Glucose (R10040, EC 3.2.1.21). Catalysed by beta-glucosidase: LI86_08250.
  Biotin sulfoxide <=> Biotin. Biotin sulfoxide + NADPH + H+ <=> Biotin + NADP+ + H2O (R10127, EC 1.-.-.-). Catalysed by biotin/methionine sulfoxide reductase: LI86_01035, LI86_18890.
  Propane-1,2-diol <=> Hydroxyacetone. Propane-1,2-diol + NAD+ <=> Hydroxyacetone + NADH + H+ (R10717, EC 1.1.1.6). Catalysed by glycerol dehydrogenase: gldA.
  L-Allothreonine <=> L-2-Amino-3-oxobutanoic acid. L-Allothreonine + NADP+ <=> L-2-Amino-3-oxobutanoic acid + NADPH + H+ (R10851, EC 1.1.1.381). Catalysed by 3-hydroxy acid dehydrogenase / malonic semialdehyde reductase: LI86_13640.
  (S)-2-Aminobutanoate <=> 2-Oxobutanoate. (S)-2-Aminobutanoate + 2-Oxoglutarate <=> 2-Oxobutanoate + L-Glutamate (R10991, EC 2.6.1.42). Catalysed by branched-chain amino acid aminotransferase: LI86_25935.
  (S)-2-Aminobutanoate <=> gamma-L-Glutamyl-L-2-aminobutyrate. ATP + L-Glutamate + (S)-2-Aminobutanoate <=> ADP + Orthophosphate + gamma-L-Glutamyl-L-2-aminobutyrate (R10993, EC 6.3.2.2). Catalysed by glutamate---cysteine ligase: LI86_06010.
  gamma-L-Glutamyl-L-2-aminobutyrate <=> Ophthalmate. ATP + gamma-L-Glutamyl-L-2-aminobutyrate + Glycine <=> ADP + Orthophosphate + Ophthalmate (R10994, EC 6.3.2.3). Catalysed by glutathione synthase: LI86_04180.
  (R)-Lipoate <=> Enzyme N6-(lipoyl)lysine. ATP + (R)-Lipoate + [Lipoyl-carrier protein]-L-lysine <=> Protein N6-(lipoyl)lysine + AMP + Diphosphate (R11143, EC 6.3.1.20). Catalysed by lipoate---protein ligase: lplA.
  Oxamate <=> Oxalate. Oxamate + H2O <=> Oxalate + Ammonia (R11617, EC 3.5.1.126). Catalysed by oxamate amidohydrolase: LI86_12615.
  H. pylori KDO2-lipid IVA <=> Stearoyl-KDO2-lipid IVA. Octadecanoyl-[acyl-carrier protein] + H. pylori KDO2-lipid IVA <=> Stearoyl-KDO2-lipid IVA + Acyl-carrier protein (R12193, EC 2.3.1.-). Catalysed by Kdo2-lipid IVA lauroyltransferase/acyltransferase: LI86_16735, LI86_19745.
  Acyl-[acyl-carrier protein] <=> Acyl phosphate. Acyl-[acyl-carrier protein] + Orthophosphate <=> Acyl phosphate + Acyl-carrier protein (R12240, EC 2.3.1.274). Catalysed by phosphate acyltransferase: LI86_16630.
  (R)-Lipoate <=> Lipoylprotein. ATP + (R)-Lipoate + Glycine cleavage system H <=> Lipoylprotein + AMP + Diphosphate (R12433, EC 6.3.1.20). Catalysed by lipoate---protein ligase: lplA.
  Dihydrolipoate <=> Dihydrolipoyl-AMP. ATP + Dihydrolipoate <=> Dihydrolipoyl-AMP + Diphosphate (R12434). Catalysed by lipoate---protein ligase: lplA.
  Daidzin <=> Daidzein. Daidzin + H2O <=> Daidzein + beta-D-Glucose (R13051, EC 3.2.1.21). Catalysed by beta-glucosidase: LI86_08250.
  Acyl-[acyl-carrier protein] + Malonyl-[acyl-carrier protein] <=> 3-Oxoacyl-[acyl-carrier protein] + CO2 + Acyl-carrier protein (R02768, EC 2.3.1.179, 2.3.1.41). Catalysed by 3-oxoacyl-[acyl-carrier-protein] synthase I: LI86_07500; 3-oxoacyl-[acyl-carrier-protein] synthase II: LI86_12565, LI86_16605.

Other genes on the map
  LI86_18375: hypothetical protein [K00424; EC 7.1.1.7]
  LI86_26585: ATP synthase F0F1 subunit A [K02108]
  LI86_26595: ATP F0F1 synthase subunit B [K02109]
  LI86_26590: ATP F0F1 synthase subunit C [K02110]
  LI86_26605: ATP F0F1 synthase subunit alpha [K02111; EC 7.1.2.2, 7.2.2.1]
  LI86_26615: ATP synthase F0F1 subunit beta [K02112; EC 7.1.2.2, 7.2.2.1]
  LI86_26600: ATP F0F1 synthase subunit delta [K02113]
  atpC (LI86_26620): ATP synthase F0F1 subunit epsilon [K02114]
  LI86_26610: ATP F0F1 synthase subunit gamma [K02115]
  LI86_20645: cytochrome o ubiquinol oxidase subunit III [K02299]
  LI86_20650: cytochrome o ubiquinol oxidase subunit IV [K02300]
  LI86_05290: hypothetical protein [K02431; EC 5.1.3.29]
  nagB (LI86_18595): glucosamine-6-phosphate deaminase [K02564; EC 3.5.99.6]
  LI86_00745: ADP-heptose--LPS heptosyltransferase [K02841; EC 2.4.99.23]
  LI86_00750: ADP-heptose--LPS heptosyltransferase [K02843; EC 2.4.99.24]
  LI86_00715: glycosyl transferase family 1 [K02844; EC 2.4.1.-]
  LI86_00720: glycosyl transferase family 9 [K02849; EC 2.4.99.25]
  LI86_09580: peptidoglycan synthase [K03587; EC 3.4.16.4]
  LI86_22300: cell division protein FtsI [K03587; EC 3.4.16.4]
  mtgA (LI86_02635): peptidoglycan transglycosylase [K03814; EC 2.4.99.28]
  LI86_16540: NADH dehydrogenase [K03885; EC 1.6.5.9]
  mrcB (LI86_21865): bifunctional glycosyl transferase/transpeptidase [K05365; EC 2.4.99.28, 3.4.16.4]
  mrcA (LI86_01790): penicillin-binding protein 1A [K05366; EC 2.4.99.28, 3.4.16.4]
  LI86_06795: penicillin-binding protein 1C [K05367; EC 2.4.99.28]
  LI86_12325: penicillin-binding protein [K05515; EC 3.4.16.4]
  LI86_18760: penicillin-binding protein 2 [K05515; EC 3.4.16.4]
  LI86_08750: D-alanyl-D-alanine carboxypeptidase [K07258; EC 3.4.16.4]
  LI86_17705: peptidase M15 [K07258; EC 3.4.16.4]
  LI86_18775: D-alanyl-D-alanine carboxypeptidase [K07258; EC 3.4.16.4]
  LI86_02760: D-alanyl-D-alanine carboxypeptidase [K07259; EC 3.4.16.4, 3.4.21.-]
  LI86_02905: hypothetical protein [K24843]

This pathway is Metabolic pathways - Klebsiella pneumoniae 34618.
KEGG pathway kpnu01100

Modules complete in this genome
  Valine/isoleucine biosynthesis, pyruvate => valine / 2-oxobutanoate => isoleucine (M00019)
  Serine biosynthesis, glycerate-3P => serine (M00020)
  Cysteine biosynthesis, serine => cysteine (M00021)
  Shikimate pathway, phosphoenolpyruvate + erythrose-4P => chorismate (M00022)
  Tryptophan biosynthesis, chorismate => tryptophan (M00023)
  Phenylalanine biosynthesis, chorismate => phenylpyruvate => phenylalanine (M00024)
  Tyrosine biosynthesis, chorismate => HPP => tyrosine (M00025)
  Riboflavin biosynthesis, plants and bacteria, GTP => riboflavin/FMN/FAD (M00125)
  Tetrahydrofolate biosynthesis, GTP => THF (M00126)
  Fumarate reductase, prokaryotes (M00150)
  C10-C20 isoprenoid biosynthesis, bacteria (M00364)
  Histidine biosynthesis, PRPP => histidine (M00026)
  Ornithine biosynthesis, glutamate => ornithine (M00028)
  Methionine degradation (M00035)
  Thiamine biosynthesis, prokaryotes, AIR (+ DXP/tyrosine) => TMP/TPP (M00127)
  De novo purine biosynthesis, PRPP + glutamine => IMP (M00048)
  Adenine ribonucleotide biosynthesis, IMP => ADP,ATP (M00049)
  Guanine ribonucleotide biosynthesis, IMP => GDP,GTP (M00050)
  De novo pyrimidine biosynthesis, glutamine (+ PRPP) => UMP (M00051)
  Pyrimidine ribonucleotide biosynthesis, UMP => UDP/UTP,CDP/CTP (M00052)
  Deoxyribonucleotide biosynthesis, ADP/GDP/CDP/UDP => dATP/dGTP/dCTP/dUTP (M00053)
  Methionine salvage pathway (M00034)
  beta-Oxidation, acyl-CoA synthesis (M00086)
  Polyamine biosynthesis, arginine => agmatine => putrescine => spermidine (M00133)
  GABA biosynthesis, prokaryotes, putrescine => GABA (M00136)
  KDO2-lipid A biosynthesis, Raetz pathway, LpxL-LpxM type (M00060)
  Glucuronate degradation, glucuronate => pyruvate + glyceraldehyde-3P (M00061)
  CMP-KDO biosynthesis, ribulose-5P => CMP-KDO (M00063)
  ADP-LDmanHep biosynthesis, sedoheptulose-7P => ADP-LDmanHep (M00064)
  Cytochrome bd ubiquinol oxidase (M00153)
  Cysteine biosynthesis, homocysteine + serine => cysteine (M00338)
  Histidine degradation, histidine => N-formiminoglutamate => glutamate (M00045)
  NADH:quinone oxidoreductase, prokaryotes (M00144)
  Succinate dehydrogenase, prokaryotes (M00149)
  Citrate cycle, first carbon oxidation, oxaloacetate => 2-oxoglutarate (M00010)
  Citrate cycle, second carbon oxidation, 2-oxoglutarate => oxaloacetate (M00011)
  Glyoxylate cycle (M00012)
  Glycolysis, core module involving three-carbon compounds (M00002)
  Gluconeogenesis, oxaloacetate => fructose-6P (M00003)
  Pentose phosphate pathway (Pentose phosphate cycle) (M00004)
  PRPP biosynthesis, ribose-5P => PRPP (M00005)
  Pentose phosphate pathway, oxidative phase, glucose-6P => ribulose-5P (M00006)
  Glycolysis (Embden-Meyerhof pathway), glucose => pyruvate (M00001)
  NAD biosynthesis, aspartate => quinolinate => NAD (M00115)
  Menaquinone biosynthesis, chorismate (+ polyprenyl-PP) => menaquinol (M00116)
  Ubiquinone biosynthesis, prokaryotes, chorismate (+ polyprenyl-PP) => ubiquinol (M00117)
  Glutathione biosynthesis, glutamate => glutathione (M00118)
  Pantothenate biosynthesis, valine/L-aspartate => pantothenate (M00119)
  Pentose phosphate pathway, non-oxidative phase, fructose-6P => ribose-5P (M00007)
  Entner-Doudoroff pathway, glucose-6P => glyceraldehyde-3P + pyruvate (M00008)
  Citrate cycle (TCA cycle, Krebs cycle) (M00009)
  Proline biosynthesis, glutamate => proline (M00015)
  Lysine biosynthesis, succinyl-DAP pathway, aspartate => lysine (M00016)
  Methionine biosynthesis, aspartate => homoserine => methionine (M00017)
  Threonine biosynthesis, aspartate => homoserine => threonine (M00018)
  Coenzyme A biosynthesis, pantothenate => CoA (M00120)
  Heme biosynthesis, plants and bacteria, glutamate => heme (M00121)
  Cobalamin biosynthesis, cobyrinate a,c-diamide => cobalamin (M00122)
  Biotin biosynthesis, pimeloyl-ACP/CoA => biotin (M00123)
  Pyridoxal phosphate biosynthesis, erythrose-4P => pyridoxal-P (M00124)
  C5 isoprenoid biosynthesis, non-mevalonate pathway (M00096)
  Assimilatory sulfate reduction, sulfate => H2S (M00176)
  Homoprotocatechuate degradation, homoprotocatechuate => 2-oxohept-3-enedioate (M00533)
  Trans-cinnamate degradation, trans-cinnamate => acetyl-CoA (M00545)
  UDP-Glc biosynthesis, Glc => UDP-Glc (M00549)
  Ascorbate degradation, ascorbate => D-xylulose-5P (M00550)
  Galactonate degradation, De Ley-Doudoroff pathway, galactonate => glycerate-3P (M00552)
  Betaine biosynthesis, choline => betaine (M00555)
  Glycine cleavage system (M00621)
  Galactose degradation, Leloir pathway, galactose => alpha-D-glucose-1P (M00632)
  Und-P-alpha-L-Ara4N biosynthesis, UDP-Glc => UDP-L-Ara4FN => Und-P-alpha-L-Ara4N (M00761)
  Cytochrome o ubiquinol oxidase (M00417)
  Assimilatory nitrate reduction, nitrate => ammonia (M00531)
  UDP-Gal biosynthesis, Gal => UDP-Gal (M00554)
  Dissimilatory nitrate reduction, nitrate => ammonia (M00530)
  Benzoate degradation, benzoate => catechol / methylbenzoate => methylcatechol (M00551)
  Catechol ortho-cleavage, catechol => 3-oxoadipate (M00568)
  Isoleucine biosynthesis, threonine => 2-oxobutanoate => isoleucine (M00570)
  Pimeloyl-ACP biosynthesis, BioC-BioH pathway, malonyl-ACP => pimeloyl-ACP (M00572)
  Galacturonate degradation, bacteria, galacturonate => pyruvate + glyceraldehyde-3P (M00631)
  F-type ATPase, prokaryotes and chloroplasts (M00157)
  Phosphate acetyltransferase-acetate kinase pathway, acetyl-CoA => acetate (M00579)
  Leucine biosynthesis, 2-oxoisovalerate => 2-oxoisocaproate (M00432)
  Fatty acid biosynthesis, initiation (M00082)
  Fatty acid biosynthesis, elongation (M00083)
  CAM (Crassulacean acid metabolism), dark (M00168)
  Pyruvate oxidation, pyruvate => acetyl-CoA (M00307)
  beta-Oxidation (M00087)
  Phosphatidylethanolamine (PE) biosynthesis, PA => PS => PE (M00093)
  Arginine biosynthesis, ornithine => arginine (M00844)
  Siroheme biosynthesis, glutamyl-tRNA => siroheme (M00846)
  Glycogen degradation, glycogen => glucose-6P (M00855)
  Glycogen biosynthesis, glucose-1P => glycogen/starch (M00854)
  Arginine succinyltransferase pathway, arginine => glutamate (M00879)
  Lipoic acid biosynthesis, plants and bacteria, octanoyl-ACP => dihydrolipoyl-E2/H (M00881)
  Molybdenum cofactor biosynthesis, GTP => molybdenum cofactor (M00880)
  Phenylacetate degradation, phenylaxetate => acetyl-CoA/succinyl-CoA (M00878)
  Pyrimidine deoxyribonucleotide biosynthesis, UDP => dTTP (M00938)
  Pyrimidine degradation, uracil => 3-hydroxypropanoate (M00939)
  Proline degradation, proline => glutamate (M00970)
  Lysine degradation, bacteria, L-lysine => succinate (M00956)
  UDP-GlcNAc biosynthesis, prokaryotes, Fru-6P => UDP-GlcNAc (M00909)
  Thiamine salvage pathway, HMP/HET => TMP (M00899)
  Ubiquinone biosynthesis, O2-independent, prokaryotes, chorismate (+ polyprenyl-PP) => ubiquinol (M00989)
  UDP-MurNAc biosynthesis, Fru-6P => UDP-MurNAc (M00995)
  GDP-L-Fuc biosynthesis, GDP-Man => GDP-L-Fuc (M01016)
  PreQ1 biosynthesis, GTP => 7-Aminomethyl-7-deazaguanine (M00988)
  UDP-GlcA/GalA biosynthesis, UDP-Glc => UDP-GlcA => UDP-GalA (M00999)
  UDP-ManNAcA biosynthesis, UDP-GlcNAc => UDP-ManNAcA (M01014)
  UDP-Galf biosynthesis, UDP-Glc => UDP-Galf (M01004)
  dTDP-D-Fuc4NAc biosynthesis, Glc-1P => dTDP-D-Fuc4NAc (M01025)
  GDP-Man biosynthesis, Fru-6P => GDP-Man (M01000)

Related pathways
  Glycolysis / Gluconeogenesis; Citrate cycle (TCA cycle); Pentose phosphate pathway; Pentose and glucuronate interconversions; Fructose and mannose metabolism; Galactose metabolism; Ascorbate and aldarate metabolism; Fatty acid biosynthesis; Fatty acid degradation; Ubiquinone and other terpenoid-quinone biosynthesis; Oxidative phosphorylation; Arginine biosynthesis; Purine metabolism; Pyrimidine metabolism; Alanine, aspartate and glutamate metabolism; Glycine, serine and threonine metabolism; Monobactam biosynthesis; Cysteine and methionine metabolism; Valine, leucine and isoleucine degradation; Valine, leucine and isoleucine biosynthesis; Lysine biosynthesis; Lysine degradation; Arginine and proline metabolism; Carbapenem biosynthesis; Histidine metabolism; Tyrosine metabolism; Phenylalanine metabolism; Chlorocyclohexane and chlorobenzene degradation; Benzoate degradation; Fluorobenzoate degradation; Tryptophan metabolism; Phenylalanine, tyrosine and tryptophan biosynthesis; Novobiocin biosynthesis; beta-Alanine metabolism; Taurine and hypotaurine metabolism; Phosphonate and phosphinate metabolism; Selenocompound metabolism; Cyanoamino acid metabolism; D-Amino acid metabolism; Glutathione metabolism; Starch and sucrose metabolism; Other glycan degradation; Amino sugar and nucleotide sugar metabolism; Streptomycin biosynthesis; Polyketide sugar unit biosynthesis; Acarbose and validamycin biosynthesis; Lipopolysaccharide biosynthesis; O-Antigen nucleotide sugar biosynthesis; O-Antigen repeat unit biosynthesis; Exopolysaccharide biosynthesis; Peptidoglycan biosynthesis; Teichoic acid biosynthesis; Glycerolipid metabolism; Inositol phosphate metabolism; Glycerophospholipid metabolism; Ether lipid metabolism; alpha-Linolenic acid metabolism; Sphingolipid metabolism; Pyruvate metabolism; Dioxin degradation; Xylene degradation; Toluene degradation; Chloroalkane and chloroalkene degradation; Naphthalene degradation; Aminobenzoate degradation; Glyoxylate and dicarboxylate metabolism; Nitrotoluene degradation; Propanoate metabolism; Styrene degradation; Butanoate metabolism; C5-Branched dibasic acid metabolism; One carbon pool by folate; Methane metabolism; Carbon fixation by Calvin cycle; Other carbon fixation pathways; Thiamine metabolism; Riboflavin metabolism; Vitamin B6 metabolism; Nicotinate and nicotinamide metabolism; Pantothenate and CoA biosynthesis; Biotin metabolism; Lipoic acid metabolism; Folate biosynthesis; Porphyrin metabolism; Terpenoid backbone biosynthesis; Pinene, camphor and geraniol degradation; Nitrogen metabolism; Sulfur metabolism; Caprolactam degradation; Degradation of flavonoids; Biosynthesis of various plant secondary metabolites; Biosynthesis of unsaturated fatty acids; Biosynthesis of siderophore group nonribosomal peptides
